Threonine and Lysine Metabolism in Synechococcus elongatus PCC 7942 = FACHB-805
Subsystem of iJB785 (SophiaSantos/DesignOptimizationMicrobialCommunities), a genome-scale metabolic model of Synechococcus elongatus PCC 7942 = FACHB-805. It holds 5 reactions and 6 genes.
The model file names no subsystems; reactions are grouped by the subsystem or pathway that their identifiers have in BiGG, VMH, KEGG or MetaCyc, so a group may be only a fragment of its pathway.

reaction | equation | compartment | EC | gene rule | PMID
Aspartate kinase | L-Aspartate + ATP -> 4-Phospho-L-aspartate + ADP | cytosol | 2.7.2.4 | Synpcc7942_1001 | -
Homoserine kinase | ATP + L-Homoserine -> H+ + O-Phospho-L-homoserine + ADP | cytosol | 2.7.1.39 | Synpcc7942_1440 | -
Threonine synthase | H2O + O-Phospho-L-homoserine -> L-Threonine + Orthophosphate | cytosol | 4.2.3.1 | Synpcc7942_1782 or Synpcc7942_2612 | -
Diaminopimelate epimerase | LL-2,6-Diaminoheptanedioate <-> meso-2,6-Diaminoheptanedioate | cytosol | 5.1.1.7 | Synpcc7942_1927 | -
Diaminopimelate decarboxylase | H+ + meso-2,6-Diaminoheptanedioate -> CO2 + L-Lysine | cytosol | 4.1.1.20 | Synpcc7942_0262 | -